Gut microbiome atlas model msp_0046: Peptidoglycan biosynthesis
Organism: Bacteroides uniformis (metagenomic species pangenome msp_0046)
13 reactions.
The model file names no subsystems; reactions are grouped by the subsystem or pathway that their identifiers have in BiGG, VMH, KEGG or MetaCyc, so a group may be only a fragment of its pathway.

reaction | equation | compartment | EC | gene rule | PMID
UDP-N-acetylmuramoyl-L-alanyl-D-glutamate:L-lysine ligase | ATP + L-Lysine + UDP-N-acetylmuramoyl-L-alanyl-D-glutamate => ADP + Phosphate + H+ + UDP-N-acetylmuramoyl-L-alanyl-D-glutamyl-L-lysine | cytosol | 6.3.2.7 | - | -
UDP-N-acetylmuramoyl-L-alanyl-D-glutamyl-L-lysine:alanyl-D-alanine | ATP + Ala-Ala + UDP-N-acetylmuramoyl-L-alanyl-D-glutamyl-L-lysine => ADP + Phosphate + H+ + UDP-N-acetylmuramoyl-L-alanyl-D-glutamyl-L-lysyl-D-alanyl-D-alanine | cytosol | 6.3.2.10 | - | -
UDP-N-acetylmuramoyl-L-alanyl-D-glutamate:L-lysine ligase | ATP + L-Lysine + UDP-N-acetylmuramoyl-L-alanyl-D-glutamate => ADP + Phosphate + H+ + UDP-N-acetylmuramoyl-L-alanyl-gamma-D-glutamyl-L-lysine | cytosol | 6.3.2.7 | - | -
UDP-N-acetylmuramoyl-L-alanyl-D-glutamyl-L-lysine:alanyl-D-alanine | ATP + Ala-Ala + UDP-N-acetylmuramoyl-L-alanyl-gamma-D-glutamyl-L-lysine => ADP + Phosphate + H+ + UDPMurAc(oyl-L-Ala-D-gamma-Glu-L-Lys-D-Ala-D-Ala) | cytosol | 6.3.2.10 | - | -
UDPMurAc(oyl-L-Ala-D-gamma-Glu-L-Lys-D-Ala-D-Ala):undecaprenyl- | Undecaprenylphosphate + UDPMurAc(oyl-L-Ala-D-gamma-Glu-L-Lys-D-Ala-D-Ala) <=> UMP + MurAc(oyl-L-Ala-D-gamma-Glu-L-Lys-D-Ala-D-Ala)-diphospho- undecaprenol | cytosol | 2.7.8.13 | - | -
UDPMurAc(oyl-L-Ala-D-gamma-Glu-L-Lys-D-Ala-D-Ala):undecaprenyl- | Undecaprenylphosphate + UDP-N-acetylmuramoyl-L-alanyl-D-glutamyl-6-carboxy-L-lysyl-D-alanyl- D-alanine <=> UMP + Undecaprenyl-diphospho-N-acetylmuramoyl-L-alanyl-D-glutamyl-meso-2-6-diaminopimeloyl-D-alanyl-D-alanine | cytosol | 2.7.8.13 | - | -
UDP-N-acetylglucosamine-N-acetylmuramyl-(pentapeptide)pyrophosphoryl-undecaprenol N-acetylglucosamine transferase | UDP-N-acetylglucosamine + Undecaprenyl-diphospho-N-acetylmuramoyl-L-alanyl-D-glutamyl-meso-2-6-diaminopimeloyl-D-alanyl-D-alanine <=> UDP + Undecaprenyl-diphospho-N-acetylmuramoyl--N-acetylglucosamine-L-ala-D-glu-meso-2-6-diaminopimeloyl-D-ala-D-ala | cytosol | 2.4.1.227 | - | -
UDP-N-acetylglucosamine-N-acetylmuramyl-(pentapeptide)pyrophosphoryl-undecaprenol N-acetylglucosamine transferase | UDP-N-acetylglucosamine + MurAc(oyl-L-Ala-D-gamma-Glu-L-Lys-D-Ala-D-Ala)-diphospho- undecaprenol <=> UDP + Undecaprenyl-diphospho-N-acetylmuramoyl-(N-acetylglucosamine)-L-alanyl-gamma-D-glutamyl-L-lysyl-D-alanyl-D-alanine | cytosol | 2.4.1.227 | - | -
Undecaprenyl-diphospho-N-acetylmuramoyl-(N-acetylglucosamine)- | ATP + NH3 + Undecaprenyl-diphospho-N-acetylmuramoyl-(N-acetylglucosamine)-L-alanyl-gamma-D-glutamyl-L-lysyl-D-alanyl-D-alanine => ADP + Phosphate + H+ + Undecaprenyl-diphospho-N-acetylmuramoyl-(N-acetylglucosamine)-L-alanyl-D-isoglutaminyl-L-lysyl-D-alanyl-D-alanine | cytosol | 6.3.1.2 | - | -
ATP:undecaprenol phosphotransferase | ATP + Undecaprenol => ADP + Undecaprenylphosphate | cytosol | 2.7.1.66 | - | -
Undecaprenyl-diphosphate phosphohydrolase | H2O + Bactoprenyl diphosphate => Phosphate + H+ + Undecaprenylphosphate | cytosol | 3.6.1.27 | - | -
glycyl-tRNA:undecaprenyl-diphospho-N-acetylmuramoyl-(N-acetylglucosamine)-L-alanyl-D-isoglutaminyl-L-lysyl-(glycyl)-D-alanyl-D-alanine glycyltransferase | 2 Glycyl-tRNA(Gly) + Und-PP-MurNAc-(GlcNAc)-L-Ala-D-isoglutaminyl-L-Lys-(Gly)-D-Ala-D-Ala <=> 2 tRNA(Gly) + Und-PP-MurNAc-(GlcNAc)-L-Ala-D-isoglutaminyl-L-Lys-(Gly)3-D-Ala-D-Ala | cytosol | 2.3.2.- | - | -
L-alanyl-tRNA:undecaprenyl-diphospho-N-acetylmuramoyl-(N-acetylglucosamine)-L-alanyl-gamma-D-glutamyl-L-lysyl-(L-alanyl)-D-alanyl-D-alanine alanyltransferase | L-Alanyl-tRNA + Undecaprenyl-diphospho-N-acetylmuramoyl-(N-acetylglucosamine)-L-alanyl-gamma-D-glutamyl-L-lysyl-(L-alanyl)-D-alanyl-D-alanine <=> tRNA(Ala) + Undecaprenyl-diphospho-N-acetylmuramoyl-(N-acetylglucosamine)-L-alanyl-gamma-D-glutamyl-L-lysyl-(L-alanyl-L-alanyl)-D-alanyl-D-alanine | cytosol | 2.3.2.- | - | -